BY (cumbof/muODE): glycine cleavage
Organism: an organism or community that the file does not name
10 reactions and 8 genes.

- Pyruvate + NAD + CoA → CO2 + NADH + Acetyl-CoA in the cytosol. pyruvate:NAD+ 2-oxidoreductase (CoA-acetylating) (EC 1.8.1.4), encoded by CM170637_1_1184 or CM170637_1_1883 or CM170637_1_1885 or CM170637_1_3894 or CM170637_1_4987.
- NAD + Glycine + Tetrahydrofolate → CO2 + NADH + NH3 + 5-10-Methylenetetrahydrofolate in the cytosol. glycine synthase (EC 1.4.4.2), encoded by CM170637_1_4096.
- NAD + Dihydrolipoamide ⇌ H+ + NADH + Lipoamide in the cytosol. Dihydrolipoamide:NAD+ oxidoreductase (EC 1.8.1.4), encoded by CM170637_1_1184 or CM170637_1_1883 or CM170637_1_3894 or CM170637_1_4942.
- H+ + NAD + CoA + 2-Oxoadipate → CO2 + NADH + Glutaryl-CoA in the cytosol. 2-oxoadipate dehydrogenase complex (EC 1.8.1.4), encoded by CM170637_1_1184 or CM170637_1_1883 or CM170637_1_1885 or CM170637_1_3894 or CM170637_1_4942.
- H2O + 5-10-Methenyltetrahydrofolate ⇌ H+ + 5-Formyltetrahydrofolate in the cytosol. S-Aminomethyldihydrolipoylprotein:(6S)-tetrahydrofolate aminomethyltransferase (ammonia-forming) (EC 2.1.2.10), encoded by CM170637_1_2578.
- NAD + 2-Oxoglutarate + CoA → CO2 + NADH + Succinyl-CoA in the cytosol. 2-Oxoglutarate dehydrogenase complex (EC 1.8.1.4), encoded by CM170637_1_1184 or CM170637_1_1883 or CM170637_1_1885 or CM170637_1_3894 or CM170637_1_4942.
- NAD + Dihydrolipoamide-E ⇌ H+ + NADH + Enzyme N6-(lipoyl)lysine in the cytosol. enzyme N6-(dihydrolipoyl)lysine:NAD+ oxidoreductase (EC 1.8.1.4), encoded by CM170637_1_1184 or CM170637_1_1883 or CM170637_1_3894 or CM170637_1_4942.
- H+ + Glycine + Lipoylprotein ⇌ CO2 + S-Aminomethyldihydrolipoylprotein in the cytosol. glycine:lipoylprotein oxidoreductase (decarboxylating and acceptor-aminomethylating) (EC 1.4.4.2), encoded by CM170637_1_4096.
- Tetrahydrofolate + S-Aminomethyldihydrolipoylprotein → NH3 + 5-10-Methylenetetrahydrofolate + Dihydrolipolprotein in the cytosol. S-aminomethyldihydrolipoylprotein:(6S)-tetrahydrofolate aminomethyltransferase (ammonia-forming) (EC 2.1.2.10), encoded by CM170637_1_2578.
- NAD + Dihydrolipolprotein ⇌ H+ + NADH + Lipoylprotein in the cytosol. dihydrolipoylprotein:NAD+ oxidoreductase (EC 1.8.1.4), encoded by CM170637_1_1184 or CM170637_1_1883 or CM170637_1_3894 or CM170637_1_4942.

Genes: CM170637_1_1184, CM170637_1_1883, CM170637_1_1885, CM170637_1_3894, CM170637_1_4987, CM170637_1_4096, CM170637_1_4942, CM170637_1_2578